Murein Biosynthesis in an organism or community that the file does not name
Subsystem of SRR9220241.asm1 (Gibbons-Lab/2021_microbiome_course_data), a genome-scale metabolic model of an organism or community that the file does not name. It holds 6 reactions and 4 genes.
The model file names no subsystems; reactions are grouped by the subsystem or pathway that their identifiers have in BiGG, VMH, KEGG or MetaCyc, so a group may be only a fragment of its pathway.

1. N-Acetylneuraminate pyruvate-lyase, EC 2.5.1.56
   N-Acetyl-D-mannosamine + H2O + Phosphoenolpyruvate <-> N-Acetylneuraminate + Phosphate  (cytosol)

2. Murein D,D-carboxypeptidase (murein5p3p) (periplasm), EC 3.4.16.4
   H2O + Two linked disacharide pentapeptide and tripeptide murein units (uncrosslinked, middle of chain) -> D-Alanine + Two linked disacharide tetrapeptide and tripeptide murein units (uncrosslinked, middle of chain)  (periplasm)

3. Murein polymerizing transglycosylase
   2 Undecaprenyl-diphospho-N-acetylmuramoyl-(N-acetylglucosamine)-L-ala-D-glu-meso-2,6-diaminopimeloyl-D-ala-D-ala [cytosol] -> 2 H+ [cytosol] + Two linked disacharide pentapeptide murein units (uncrosslinked, middle of chain) [periplasm] + 2 Undecaprenyl diphosphate [cytosol]
   Genes: k141_18_172 or k141_18_39 or k141_7_52 or k141_9_130 or (k141_18_172 and k141_9_130) or (k141_7_52 and k141_9_130)

4. Murein crosslinking transpeptidase 1A:(A2pm->D-ala) (periplasm)
   Two linked disacharide pentapeptide murein units (uncrosslinked, middle of chain) -> D-Alanine + Two disacharide linked murein units, pentapeptide crosslinked tetrapeptide (A2pm->D-ala) (middle of chain)  (periplasm)
   Genes: k141_18_172 or k141_18_39 or k141_7_52

5. Murein L,D-carboxypeptidase (murein5px4p) (periplasm), EC 3.4.17.13
   H2O + Two disacharide linked murein units, pentapeptide crosslinked tetrapeptide (A2pm->D-ala) (middle of chain) -> D-Alanyl-D-alanine + Two disacharide linked murein units, tripeptide crosslinked tetrapeptide (A2pm->D-ala) (middle of chain)  (periplasm)

6. Murein crosslinking transpeptidase 1B:(A2pm->A2pm) (periplasm)
   Two linked disacharide pentapeptide murein units (uncrosslinked, middle of chain) -> D-Alanyl-D-alanine + Two disacharide linked murein units, pentapeptide corsslinked tripeptide (A2pm->A2pm) (middle of chain)  (periplasm)
   Genes: k141_18_172 or k141_18_39 or k141_7_52

Genes: k141_18_172, k141_18_39, k141_7_52, k141_9_130